Selenocompound metabolism - Escherichia coli O55:H7 RM12579 (EPEC)
KEGG pathway elr00450
Organism: Escherichia coli O55:H7 RM12579 (EPEC) (Prokaryotes > Bacteria > Enterobacteria > Escherichia)
The steps and any description are KEGG's general ones. This genome's genes are matched to them by orthology.
Only part of this genome's gene assignments is listed here.
Class: Metabolism > Metabolism of other amino acids

[Reactions]
  L-Selenocysteine => L-Alanine + Hydrogen selenide. L-Selenocysteine + Reduced acceptor <=> Hydrogen selenide + L-Alanine + Acceptor (R03599, EC 4.4.1.16). Catalysed by cysteine desulfurase / selenocysteine lyase: ECO55CA74_10195.
  Hydrogen selenide => Selenophosphoric acid. ATP + Hydrogen selenide + H2O <=> AMP + Selenophosphoric acid + Orthophosphate (R03595, EC 2.7.9.3). Catalysed by selenide, water dikinase: ECO55CA74_10620.
  L-Seryl-tRNA(Sec) + Selenophosphoric acid => L-Selenocysteinyl-tRNA(Sec). L-Seryl-tRNA(Sec) + Selenophosphoric acid <=> L-Selenocysteinyl-tRNA(Sec) + Orthophosphate (R08219, EC 2.9.1.1). Catalysed by L-seryl-tRNA(Ser) seleniumtransferase: ECO55CA74_20725.
  Selenate => Adenylyl selenate. ATP + Selenate <=> Diphosphate + Adenylyl selenate (R04929, EC 2.7.7.4). Catalysed by sulfate adenylyltransferase subunit 1: cysN (ECO55CA74_16185); sulfate adenylyltransferase subunit 2: ECO55CA74_16190.
  L-Selenocysteine => L-Selenocystathionine. O-Phosphorylhomoserine + L-Selenocysteine <=> L-Selenocystathionine + Orthophosphate (R04944, EC 2.5.1.48). Catalysed by cystathionine gamma-synthase: ECO55CA74_22780.
  L-Selenocystathionine => Selenohomocysteine. L-Selenocystathionine + H2O <=> Selenohomocysteine + Ammonia + Pyruvate (R04941, EC 4.4.1.13). Catalysed by cysteine-S-conjugate beta-lyase: ECO55CA74_17785; cysteine-S-conjugate beta-lyase: ECO55CA74_09905.
  Selenohomocysteine => L-Selenomethionine. Selenohomocysteine + 5-Methyltetrahydropteroyltri-L-glutamate <=> L-Selenomethionine + Tetrahydropteroyltri-L-glutamate (R09365, EC 2.1.1.13, 2.1.1.14). Catalysed by 5-methyltetrahydrofolate--homocysteine methyltransferase: metH (ECO55CA74_23135); 5-methyltetrahydropteroyltriglutamate--homocysteine methyltransferase: ECO55CA74_22190.
  L-Selenomethionine => Selenomethionyl-tRNA(Met). ATP + L-Selenomethionine + tRNA(Met) <=> AMP + Diphosphate + Selenomethionyl-tRNA(Met) (R04773, EC 6.1.1.10). Catalysed by methionyl-tRNA synthetase: metG (ECO55CA74_12765).
  L-Selenocysteine => L-Selenocystathionine. O-Succinyl-L-homoserine + L-Selenocysteine <=> L-Selenocystathionine + Succinate (R04946, EC 2.5.1.48). Catalysed by cystathionine gamma-synthase: ECO55CA74_22780.
  Selenate => Selenite. Selenite + H2O + Ferricytochrome c <=> Selenate + Ferrocytochrome c (R07229, EC 1.97.1.9). Catalysed by Tat-targeted selenate reductase subunit YnfE: ECO55CA74_09725; Tat-targeted selenate reductase subunit YnfF: ECO55CA74_09730; putative selenate reductase: ECO55CA74_16835; putative selenate reductase molybdopterin-binding subunit: ECO55CA74_16850.
  Selenite => Hydrogen selenide. Hydrogen selenide + 3 NADP+ + 3 H2O <=> Selenite + 3 NADPH + 5 H+ (R03596, EC 1.8.1.9). Catalysed by thioredoxin reductase (NADPH): ECO55CA74_05475.
  Methylselenic acid => Methaneselenol. 2 NADPH + 2 H+ + Methylselenic acid <=> 2 NADP+ + 2 H2O + Methaneselenol (R09372, EC 1.8.1.9). Catalysed by thioredoxin reductase (NADPH): ECO55CA74_05475.
